One subsystem of Path2Models BMID000000141229, a genome-scale metabolic model of Xylella fastidiosa (strain M12): 24 reactions and 35 genes.
The model assigns no subsystems; reactions are grouped by the KEGG pathway of their KEGG reaction, so a group may be only a fragment of its pathway. Arrows are two-way because the pipeline did not curate directions.

1. 5-phosphoribosylamine:diphosphate phospho-alpha-D-ribosyltransferase (glutamate-amidating), EC 2.4.2.14
   H2O + L-glutamine zwitterion + 5-phosphoribosyl diphosphate <-> diphosphate(3-) + 5-phosphonato-D-ribosylaminium(1-) + L-glutamate  (intracellular)
   Genes: Xfasm12_1023 or MetaCyc_GH0D_1051_MONOMER

2. hydrogen-carbonate:L-glutamine amido-ligase (ADP-forming, carbamate-phosphorylating), EC 6.3.5.5
   H2O + 2 ATP + L-glutamine zwitterion + bicarbonate <-> 2 H(+) + carbamoyl phosphate(2-) + 2 ADP + L-glutamate + phosphate  (intracellular)
   Genes: Xfasm12_0451 or Xfasm12_0452 or MetaCyc_GH0D_473_MONOMER or MetaCyc_GH0D_474_MONOMER

3. carbamoyl-phosphate:L-aspartate carbamoyltransferase, EC 2.1.3.2
   H(+) + N-carbamoyl-L-aspartate(2-) + phosphate <-> carbamoyl phosphate(2-) + L-aspartate(1-)  (intracellular)
   Genes: Xfasm12_1426 or MetaCyc_GH0D_1460_MONOMER

4. IMP:L-aspartate ligase (GDP-forming), EC 6.3.4.4
   H(+) + IMP(2-) + L-aspartate(1-) + GTP <-> 2 H(+) + GDP(2-) + N(6)-(1,2-dicarboxylatoethyl)-AMP(4-) + phosphate  (intracellular)
   Genes: Xfasm12_1784 or MetaCyc_GH0D_1821_MONOMER

5. N6-(1,2-dicarboxyethyl)AMP AMP-lyase (fumarate-forming), EC 4.3.2.2
   AMP + fumarate(2-) <-> N(6)-(1,2-dicarboxylatoethyl)-AMP(4-)  (intracellular)
   Genes: Xfasm12_0892 or MetaCyc_GH0D_920_MONOMER

6. L-aspartate:L-glutamine amido-ligase (AMP-forming), EC 6.3.5.4
   H2O + ATP + L-glutamine zwitterion + L-aspartate(1-) <-> H(+) + diphosphate(3-) + AMP + L-asparagine zwitterion + L-glutamate  (intracellular)
   Genes: Xfasm12_0096 or Xfasm12_0438 or Xfasm12_2257 or Xfasm12_2258 or MetaCyc_GH0D_103_MONOMER

7. L-Asparagine amidohydrolase, EC 3.5.1.1, 3.5.1.38, 3.5.5.4
   NH4(+) + L-aspartate(1-) <-> L-asparagine zwitterion + H2O  (intracellular)
   Genes: Xfasm12_0438 or Xfasm12_0096 or MetaCyc_GH0D_460_MONOMER

8. L-aspartate:ammonia ligase (AMP-forming), EC 6.3.1.1, 6.3.5.4
   H(+) + diphosphate(3-) + AMP + L-asparagine zwitterion <-> NH4(+) + ATP + L-aspartate(1-)  (intracellular)
   Genes: Xfasm12_0096 or Xfasm12_0438 or MetaCyc_GH0D_103_MONOMER

9. L-Aspartic acid:oxygen oxidoreductase (deaminating), EC 1.4.3.15, 1.4.3.16, 1.4.3.2
   H2O + dioxygen + L-aspartate(1-) <-> NH4(+) + hydrogen peroxide + oxaloacetate  (intracellular)
   Genes: Xfasm12_1044

10. L-glutamate:NAD+ oxidoreductase (deaminating), EC 1.4.1.2, 1.4.1.3, 1.4.1.4
   H2O + NAD(+) + L-glutamate <-> H(+) + NADH(2-) + NH4(+) + 2-oxoglutarate  (intracellular)
   Genes: Xfasm12_0934 or Xfasm12_2257 or Xfasm12_2258 or MetaCyc_GH0D_962_MONOMER

11. L-Alanine:2-oxoglutarate aminotransferase, EC 2.6.1.2
   pyruvate + L-glutamate <-> 2-oxoglutarate + L-alanine zwitterion  (intracellular)
   Genes: Xfasm12_1565

12. L-Glutamate:NADP+ oxidoreductase (transaminating), EC 1.4.1.13
   H(+) + 2-oxoglutarate + L-glutamine zwitterion + NADPH <-> NADP(+) + 2 L-glutamate  (intracellular)
   Genes: Xfasm12_2257 or Xfasm12_2258 or Xfasm12_0934 or Xfasm12_0096 or MetaCyc_GH0D_2304_MONOMER

13. L-glutamate:NAD+ oxidoreductase (transaminating), EC 1.4.1.14
   H(+) + NADH(2-) + 2-oxoglutarate + L-glutamine zwitterion <-> NAD(+) + 2 L-glutamate  (intracellular)
   Genes: Xfasm12_2257 or Xfasm12_2258 or Xfasm12_0934 or Xfasm12_0096 or MetaCyc_GH0D_2304_MONOMER

14. L-Glutamate:ammonia ligase (ADP-forming), EC 6.3.1.2
   H(+) + L-glutamine zwitterion + ADP + phosphate <-> NH4(+) + ATP + L-glutamate  (intracellular)
   Genes: Xfasm12_1124 or MetaCyc_GH0D_1154_MONOMER

15. L-glutamine:D-fructose-6-phosphate isomerase (deaminating), EC 2.6.1.16
   L-glutamine zwitterion + beta-D-fructofuranose 6-phosphate(2-) <-> 2-ammonio-2-deoxy-D-glucopyranose 6-phosphate(1-) + L-glutamate  (intracellular)
   Genes: Xfasm12_0118 or Xfasm12_0807 or MetaCyc_GH0D_126_MONOMER or MetaCyc_GH0D_835_MONOMER

16. L-Glutamine amidohydrolase, EC 1.4.1.13, 1.4.7.1, 3.5.1.2, 3.5.1.38, 4.3.3.6, 6.3.5.4, 6.3.5.5
   H2O + L-glutamine zwitterion <-> NH4(+) + L-glutamate  (intracellular)
   Genes: Xfasm12_1124 or MetaCyc_GH0D_103_MONOMER or MetaCyc_GH0D_473_MONOMER or MetaCyc_GH0D_474_MONOMER or MetaCyc_GH0D_2304_MONOMER or MetaCyc_GH0D_2305_MONOMER

17. L-Glutamate:NADP+ oxidoreductase (deaminating), EC 1.4.1.13, 1.4.1.2, 1.4.1.3, 1.4.1.4
   H2O + NADP(+) + L-glutamate <-> H(+) + NH4(+) + 2-oxoglutarate + NADPH  (intracellular)
   Genes: Xfasm12_0934 or Xfasm12_2257 or Xfasm12_2258 or MetaCyc_GH0D_2304_MONOMER

18. L-Aspartate:2-oxoglutarate aminotransferase, EC 2.6.1.1
   oxaloacetate + L-glutamate <-> 2-oxoglutarate + L-aspartate(1-)  (intracellular)
   Genes: Xfasm12_1565 or MetaCyc_GH0D_1599_MONOMER

19. L-Citrulline:L-aspartate ligase (AMP-forming), EC 6.3.4.5
   H(+) + diphosphate(3-) + AMP + (N(omega)-L-arginino)succinate(1-) <-> L-citrulline zwitterion + ATP + L-aspartate(1-)  (intracellular)
   Genes: Xfasm12_0315 or MetaCyc_GH0D_332_MONOMER

20. L-alanine:oxaloacetate aminotransferase, EC 2.6.1.12
   pyruvate + L-aspartate(1-) <-> L-alanine zwitterion + oxaloacetate  (intracellular)
   Genes: Xfasm12_1565

21. L-Alanine:glyoxylate aminotransferase, EC 2.6.1.44
   pyruvate + glycine <-> L-alanine zwitterion + glyoxylate  (intracellular)
   Genes: Xfasm12_1565

22. L-Alanine:NAD+ oxidoreductase (deaminating), EC 1.4.1.1
   H2O + L-alanine zwitterion + NAD(+) <-> H(+) + NADH(2-) + NH4(+) + pyruvate  (intracellular)
   Genes: Xfasm12_1565

23. Carbon-dioxide:ammonia ligase (ADP-forming,carbamate-phosphorylating), EC 6.3.4.16
   3 H(+) + carbamoyl phosphate(2-) + 2 ADP + phosphate <-> CO(2) + NH4(+) + H2O + 2 ATP  (intracellular)
   Genes: MetaCyc_GH0D_473_MONOMER or MetaCyc_GH0D_474_MONOMER

24. 2-(Nomega-L-arginino)succinate arginine-lyase (fumarate-forming), EC 4.3.2.1
   L-argininium(1+) + fumarate(2-) <-> (N(omega)-L-arginino)succinate(1-)  (intracellular)
   Genes: Xfasm12_0319 or MetaCyc_GH0D_336_MONOMER

Subsystem: Alanine, aspartate and glutamate metabolism